One subsystem of iMF217_v2 (mfondi/CDKL5_recombinant_production), a genome-scale metabolic model of an organism or community that the file does not name: 15 reactions and 14 genes.
The model file names no subsystems; reactions are grouped by the subsystem or pathway that their identifiers have in BiGG, VMH, KEGG or MetaCyc, so a group may be only a fragment of its pathway.

- H2O + GTP -> Formamidopyrimidine nucleoside triphosphate in the cytosol. GTP 7,8-8,9-dihydrolase (EC 3.5.4.16), encoded by PSHA_RS00375 or PSHA_RS02675. KEGG_RID:R00428
PROTEIN_CLASS:3.5.4.16
- H2O + Formamidopyrimidine nucleoside triphosphate <-> Formate + H+ + 2,5-Diaminopyrimidine nucleoside triphosphate in the cytosol. Formamidopyrimidine nucleoside triphosphate 7,8-8,9-dihydrolase (EC 3.5.4.16), encoded by PSHA_RS00375 or PSHA_RS02675. KEGG_RID:R05046
PROTEIN_CLASS:3.5.4.16
- 2,5-Diaminopyrimidine nucleoside triphosphate <-> 2,5-Diamino-6-(5'-triphosphoryl-3',4'-trihydroxy-2'-oxopentyl)- amino-4-oxopyrimidine in the cytosol. GTP 7,8-8,9-dihydrolase (EC 3.5.4.16), encoded by PSHA_RS00375 or PSHA_RS02675. KEGG_RID:R05048
PROTEIN_CLASS:3.5.4.16
- 2,5-Diamino-6-(5'-triphosphoryl-3',4'-trihydroxy-2'-oxopentyl)- amino-4-oxopyrimidine -> H2O + 7,8-Dihydroneopterin 3'-triphosphate in the cytosol. 2-Amino-4-hydroxy-6-(erythro-1,2,3-trihydroxypropyl) (EC 3.5.4.16), encoded by PSHA_RS00375 or PSHA_RS02675. KEGG_RID:R04639
PROTEIN_CLASS:3.5.4.16
- 3 H2O + 7,8-Dihydroneopterin 3'-triphosphate -> 3 Phosphate + 3 H+ + Dihydroneopterin in the cytosol. 2-Amino-4-hydroxy-6-(erythro-1,2,3-trihydroxypropyl) (EC 3.1.3.1), encoded by PSHA_RS14625 and PSHA_RS14620 and PSHA_RS17240. KEGG_RID:R04620
PROTEIN_CLASS:3.1.3.1
- Dihydroneopterin <-> Glycolaldehyde + 6-hydroxymethyl dihydropterin in the cytosol. 2-Amino-4-hydroxy-6-(D-erythro-1,2,3-trihydroxypropyl)-7,8- (EC 4.1.2.25), encoded by PSHA_RS11355. KEGG_RID:R03504
PROTEIN_CLASS:4.1.2.25
- ATP + 6-hydroxymethyl dihydropterin -> AMP + 2-Amino-4-hydroxy-6-hydroxymethyl-7-8-dihydropteridinediphosphate in the cytosol. ATP:2-amino-4-hydroxy-6-hydroxymethyl-7,8-dihydropteridine (EC 2.7.6.3), encoded by PSHA_RS11350 or PSHA_RS02960. KEGG_RID:R03503
PROTEIN_CLASS:2.7.6.3
- ABEE + 2-Amino-4-hydroxy-6-hydroxymethyl-7-8-dihydropteridinediphosphate <-> PPi + Dihydropteroate in the cytosol. 2-Amino-4-hydroxy-6-hydroxymethyl-7,8-dihydropteridine- (EC 2.5.1.15), encoded by PSHA_RS04250. KEGG_RID:R03067
PROTEIN_CLASS:2.5.1.15
- ABEE + 6-hydroxymethyl dihydropterin <-> H2O + Dihydropteroate in the cytosol. 2-Amino-4-hydroxy-6-hydroxymethyl-7,8-dihydropteridine:4- (EC 2.5.1.15), encoded by PSHA_RS04250. KEGG_RID:R03066
PROTEIN_CLASS:2.5.1.15
- ATP + L-Glutamate + Dihydropteroate -> ADP + Phosphate + H+ + Dihydrofolate in the cytosol. 7,8-dihydropteroate:L-glutamate ligase (ADP-forming) (EC 6.3.2.12, 6.3.2.17), encoded by PSHA_RS10265. KEGG_RID:R02237
PROTEIN_CLASS:6.3.2.17
- NADH + H+ + Dihydrobiopterin <-> NAD + Tetrahydrobiopterin in the cytosol. NADH:6,7-dihydropteridine oxidoreductase (EC 1.5.1.34, 1.6.99.7), encoded by PSHA_RS06090. KEGG_RID:R01793
PROTEIN_CLASS:1.5.1.34
- NADPH + H+ + Dihydrobiopterin <-> NADP + Tetrahydrobiopterin in the cytosol. NADPH:6,7-dihydropteridine oxidoreductase (EC 1.5.1.34), encoded by PSHA_RS06090. KEGG_RID:R01794
PROTEIN_CLASS:1.5.1.34
- L-Glutamine + Chorismate <-> L-Glutamate + ADC in the cytosol. chorismate:L-glutamine aminotransferase (EC 2.6.1.85), encoded by PSHA_RS06370 or PSHA_RS05780. KEGG_RID:R01716
PROTEIN_CLASS:2.6.1.85
- ATP + L-Glutamate + Tetrahydrofolate -> ADP + Phosphate + H+ + THF-L-glutamate in the cytosol. Tetrahydrofolate:L-glutamate gamma-ligase (ADP-forming) (EC 6.3.2.17), encoded by PSHA_RS10265. KEGG_RID:R00942
PROTEIN_CLASS:6.3.2.17
- ADC -> Pyruvate + H+ + ABEE in the cytosol. 4-amino-4-deoxychorismate pyruvate-lyase (EC 4.1.3.38), encoded by PSHA_RS08850. KEGG_RID:R05553
PROTEIN_CLASS:4.1.3.38

Genes: PSHA_RS00375, PSHA_RS02675, PSHA_RS04250, PSHA_RS06090, PSHA_RS08850, PSHA_RS11355, PSHA_RS10265, PSHA_RS11350, PSHA_RS02960, PSHA_RS06370, PSHA_RS05780, PSHA_RS14625, PSHA_RS14620, PSHA_RS17240

Subsystem: Folate biosynthesis